Vitamin B6 metabolism in an organism or community that the file does not name
Subsystem of bin17.fa_assembly.RAST.mdl (vicru93/Community-scale-metabolic-modelling-in-AD), a genome-scale metabolic model of an organism or community that the file does not name. It holds 7 reactions and 8 genes.
The model file names no subsystems; reactions are grouped by the subsystem or pathway that their identifiers have in BiGG, VMH, KEGG or MetaCyc, so a group may be only a fragment of its pathway.

1. NAD-dependent threonine 4-phosphate dehydrogenase (rxn03951_c0), EC 1.1.1.262
   NAD + 4-(Phosphonooxy)-threonine <=> NADH + H+ + 2-Amino-3-oxo-4-phosphonooxybutyrate  (cytosol)
   Genes: bin17.fa_assembly.RAST.CDS.480_mRNA and bin17.fa_assembly.RAST.CDS.480

2. ATP:pyridoxal 5'-phosphotransferase (rxn00124_c0), EC 2.7.1.35
   ATP + Pyridoxal => ADP + Pyridoxal phosphate + H+  (cytosol)
   Genes: bin17.fa_assembly.RAST.CDS.46_mRNA and bin17.fa_assembly.RAST.CDS.46

3. O-Phospho-4-hydroxy-L-threonine phospho-lyase (adding water) (rxn03446_c0), EC 4.2.3.1
   H2O + 4-(Phosphonooxy)-threonine => Phosphate + 4-Hydroxy-L-threonine  (cytosol)
   Genes: bin17.fa_assembly.RAST.CDS.697 and bin17.fa_assembly.RAST.CDS.697_mRNA

4. ATP:pyridoxine 5'-phosphotransferase (rxn01396_c0), EC 2.7.1.-, 2.7.1.35
   ATP + Pyridoxol => ADP + H+ + Pyridoxine phosphate  (cytosol)
   Genes: bin17.fa_assembly.RAST.CDS.46_mRNA and bin17.fa_assembly.RAST.CDS.46

5. ATP:pyridoxal 5'-phosphotransferase (rxn01807_c0), EC 2.7.1.35
   ATP + PM => ADP + H+ + Pyridoxamine phosphate  (cytosol)
   Genes: bin17.fa_assembly.RAST.CDS.46_mRNA and bin17.fa_assembly.RAST.CDS.46

6. O-Phospho-4-hydroxy-L-threonine:2-oxoglutarate aminotransferase (rxn03445_c0), EC 2.6.1.52
   2-Oxoglutarate + 4-(Phosphonooxy)-threonine <=> L-Glutamate + 2-Oxo-3-hydroxy-4-phosphobutanoate  (cytosol)
   Genes: bin17.fa_assembly.RAST.CDS.1419 and bin17.fa_assembly.RAST.CDS.1419_mRNA

7. Pyridoxal 5-phosphate synthase (rxn05144_c0)
   L-Glutamine + Glyceraldehyde3-phosphate + D-Ribulose5-phosphate => 3 H2O + Phosphate + Pyridoxal phosphate + L-Glutamate + H+  (cytosol)